Anaplerotic Reactions in Aeromicrobium massiliense JC14
Subsystem of EMBL GEMs Aeromicrobium massiliense JC14, a genome-scale metabolic model of Aeromicrobium massiliense JC14. It holds 5 reactions and 4 genes.
The model file names no subsystems; reactions are grouped by the subsystem or pathway that their identifiers have in BiGG, VMH, KEGG or MetaCyc, so a group may be only a fragment of its pathway.

1. Malic enzyme (NAD) (ME1), EC 1.1.1.39
   L-Malate + Nicotinamide adenine dinucleotide -> CO2 + Nicotinamide adenine dinucleotide - reduced + Pyruvate  (cytosol)
   Genes: WP_019145187.1

2. Malic enzyme (NADP) (ME2), EC 1.1.1.40
   L-Malate + Nicotinamide adenine dinucleotide phosphate -> CO2 + Nicotinamide adenine dinucleotide phosphate - reduced + Pyruvate  (cytosol)
   Genes: WP_019145187.1

3. Inorganic diphosphatase (PPA), EC 3.6.1.1
   H2O + Diphosphate -> H+ + 2 Phosphate  (cytosol)
   Genes: WP_019143851.1 or WP_019144865.1

4. Inorganic triphosphatase (PPA2), EC 3.6.1.25
   H2O + Inorganic triphosphate -> H+ + Phosphate + Diphosphate  (cytosol)
   Genes: WP_019144865.1

5. Phosphoenolpyruvate carboxykinase (PPCK), EC 4.1.1.49
   ATP + Oxaloacetate -> ADP + CO2 + Phosphoenolpyruvate  (cytosol)
   Genes: WP_020691435.1